Folate biosynthesis in Veillonella dispar
Subsystem of 39778.224 (emmamglass/Bacterial_Pathogens_GENRE_Database), a genome-scale metabolic model of Veillonella dispar. It holds 17 reactions and 14 genes.
The model file names no subsystems; reactions are grouped by the subsystem or pathway that their identifiers have in BiGG, VMH, KEGG or MetaCyc, so a group may be only a fragment of its pathway.
Gene identifiers with a prefix, such as vdn:NCTC11831_00538, appear to be sequence matches in KEGG and can belong to other species.

1. Molybdenum Cofactor Biosynthesis Protein 1, EC 4.1.99.18
   H2O + GTP → 8-amino-2,12,12-trihydroxy-4,4a,5a,6,9,10,11,11a,12,12a-decahydro-[1,3,2]dioxaphosphinino[4',5':5,6]pyrano[3,2-g]pteridine 2-oxide + PPi + H+  (cytosol)
   Genes: vdn:NCTC11831_00538 or vaf:D1115_06460

2. Gtp 8,9-Hydrolase, EC 3.5.4.16
   H2O + GTP → Formamidopyrimidine nucleoside triphosphate + H+  (cytosol)
   Genes: lte:JMUB4039_1986 or vdn:NCTC11831_01448 or vdn:NCTC11831_00685

3. Formamidopyrimidine Nucleoside Triphosphate Amidohydrolase, EC 3.5.4.16
   H2O + Formamidopyrimidine nucleoside triphosphate ⇌ 2,5-Diaminopyrimidine nucleoside triphosphate + Formate + H+  (cytosol)
   Genes: lte:JMUB4039_1986 or vdn:NCTC11831_01448 or vdn:NCTC11831_00685

4. 2,5-Diaminopyrimidine Nucleoside Triphosphate Mutase, EC 3.5.4.16
   2,5-Diaminopyrimidine nucleoside triphosphate ⇌ 2,5-Diamino-6-(5'-triphosphoryl-3',4'-trihydroxy-2'-oxopentyl)- amino-4-oxopyrimidine  (cytosol)
   Genes: lte:JMUB4039_1986 or vdn:NCTC11831_01448 or vdn:NCTC11831_00685

5. 2-Amino-4-Hydroxy-6-(Erythro-1,2,3-Trihydroxypropyl) Dihydropteridine Triphosphate Hydrolase, EC 3.5.4.16
   2,5-Diamino-6-(5'-triphosphoryl-3',4'-trihydroxy-2'-oxopentyl)- amino-4-oxopyrimidine → 7,8-Dihydroneopterin 3'-triphosphate + H2O  (cytosol)
   Genes: lte:JMUB4039_1986 or vdn:NCTC11831_01448 or vdn:NCTC11831_00685

6. 2-Amino-4-Hydroxy-6-(Erythro-1,2,3-Trihydroxypropyl) Dihydropteridine Triphosphate Lyase, EC 4.2.3.12
   7,8-Dihydroneopterin 3'-triphosphate ⇌ 6-Pyruvoyltetrahydropterin + Triphosphate  (cytosol)
   Genes: vdn:NCTC11831_00683

7. 7,8-Dihydroneopterin 3'-Triphosphate Acetaldehyde-Lyase (6-Carboxy-5,6,7,8-Tetrahydropterin And Triphosphate-Forming), EC 4.1.2.50
   H2O + 7,8-Dihydroneopterin 3'-triphosphate ⇌ 2-amino-4-oxo-3,4,5,6,7,8-hexahydropteridine-6-carboxylate + H+ + Acetaldehyde + Triphosphate  (cytosol)
   Genes: vdn:NCTC11831_00683

8. 2-Amino-4-Hydroxy-6-(Erythro-1,2,3-Trihydroxypropyl) Dihydropteridine Triphosphate Phosphohydrolase (Alkaline Optimum), EC 3.1.3.1
   3 H2O + 7,8-Dihydroneopterin 3'-triphosphate → 3 Phosphate + 2 H+ + Dihydroneopterin  (cytosol)
   Genes: llm:llmg_1854 or pmo:Pmob_1448

9. Dihydroneopterin Aldolase, EC 4.1.2.25
   Dihydroneopterin ⇌ Glycolaldehyde + 6-hydroxymethyl dihydropterin  (cytosol)
   Genes: vdn:NCTC11831_01446

10. 2-Amino-4-hydroxy-6-hydroxymethyl-7,8-dihydropteridine:4-, EC 2.5.1.15
   6-hydroxymethyl dihydropterin + ABEE ⇌ H2O + Dihydropteroate  (cytosol)
   Genes: vdn:NCTC11831_01447

11. 7,8-dihydrofolate synthetase, EC 6.3.2.12, 6.3.2.17
   Dihydropteroate + ATP + L-Glutamate → ADP + Phosphate + H+ + Dihydrofolate  (cytosol)
   Genes: vdn:NCTC11831_00624

12. 2-amino-4-hydroxy-6-hydroxymethyldihydropteridine diphosphokinase, EC 2.7.6.3
   ATP + 6-hydroxymethyl dihydropterin ⇌ AMP + 2 H+ + 2-Amino-4-hydroxy-6-hydroxymethyl-7-8-dihydropteridinediphosphate  (cytosol)
   Genes: vdn:NCTC11831_01445

13. (2-amino-4-hydroxy-7,8-dihydropteridin-6-yl)methyl-diphosphate:4-aminobenzoate 2-amino-4-hydroxydihydropteridine-6-methenyltransferase, EC 2.5.1.15
   ABEE + 2-Amino-4-hydroxy-6-hydroxymethyl-7-8-dihydropteridinediphosphate → PPi + Dihydropteroate  (cytosol)
   Genes: vdn:NCTC11831_01447

14. 7-carboxy-7-carbaguanine:ammonia ligase (ADP-forming), EC 6.3.4.20
   2-amino-4-oxo-4,7-dihydro-3H-pyrrolo[2,3-d]pyrimidine-5-carboxylate + ATP + NH3 → 7-Cyano-7-deazaguanine + H2O + ADP + Phosphate + H+  (cytosol)
   Genes: vdn:NCTC11831_01679

15. 7-Aminomethyl-7-Carbaguanine:Nadp+ Oxidoreductase, EC 1.7.1.13
   Base Q + 2 NADP ⇌ 7-Cyano-7-deazaguanine + 2 NADPH + 3 H+  (cytosol)
   Genes: vat:B7L28_01345

16. Folylpolyglutamate synthase, EC 6.3.2.17
   ATP + L-Glutamate + Tetrahydrofolate ⇌ THF-L-glutamate + ADP + Phosphate + H+  (cytosol)
   Genes: vdn:NCTC11831_00624

17. Tetrahydrofolyl-[Glu](n):L-glutamate gamma-ligase (ADP-forming), EC 6.3.2.17
   ATP + L-Glutamate ⇌ ADP + Phosphate + THF-L-glutamate  (cytosol)
   Genes: vdn:NCTC11831_00624

Genes: vdn:NCTC11831_00538, vaf:D1115_06460, lte:JMUB4039_1986, vdn:NCTC11831_01448, vdn:NCTC11831_00685, vdn:NCTC11831_01679, vdn:NCTC11831_00624, vdn:NCTC11831_01447, vdn:NCTC11831_00683, vdn:NCTC11831_01445, vdn:NCTC11831_01446, llm:llmg_1854, pmo:Pmob_1448, vat:B7L28_01345